One subsystem of YL45 (AGStecher/OMM12-Resource), a genome-scale metabolic model of Turicimonas muris: 6 reactions and 2 genes.

1. acetyl-CoA:L-serine O-acetyltransferase, EC 2.3.1.30
   Acetyl-CoA + L-Serine => CoA + O-Acetyl-L-serine  (cytosol)
   Genes: QQQ96698_1

2. O3-acetyl-L-serine:hydrogen-sulfide 2-amino-2-carboxyethyltransferase, EC 2.5.1.47
   O-Acetyl-L-serine + H2S => Acetate + L-Cysteine  (cytosol)
   Genes: QQQ96806_1

3. O3-Acetyl-L-serine acetate-lyase (adding hydrogen sulfide), EC 2.5.1.47
   O-Acetyl-L-serine + H2S2O3 <=> H+ + Acetate + S-sulfocysteine  (cytosol)
   Genes: QQQ96806_1

4. cysteine synthase (Selenide), EC 2.5.1.47
   O-Acetyl-L-serine + Selenide <=> H+ + Acetate + L-Selenocysteine  (cytosol)
   Genes: QQQ96806_1

5. O3-Acetyl-L-serine acetate-lyase (adding hydrogen sulfide), EC 2.5.1.47
   O-Acetyl-L-serine + Selenide => H+ + Acetate + Selenocysteine  (cytosol)
   Genes: QQQ96806_1

6. O3-acetyl-L-serine:thiosulfate 2-amino-2-carboxyethyltransferase (reducing, L-cysteine-forming), EC 2.5.1.47
   O-Acetyl-L-serine + H2S2O3 + trdrd => H+ + Acetate + L-Cysteine + Sulfite + trdox  (cytosol)
   Genes: QQQ96806_1

Subsystem: L-cysteine biosynthesis I